Cofactor and Prosthetic Group Biosynthesis in Helicobacter pullorum MIT 98 5489
Subsystem of EMBL GEMs Helicobacter pullorum MIT 98 5489, a genome-scale metabolic model of Helicobacter pullorum MIT 98 5489. It holds 85 reactions and 66 genes.
The model file names no subsystems; reactions are grouped by the subsystem or pathway that their identifiers have in BiGG, VMH, KEGG or MetaCyc, so a group may be only a fragment of its pathway.

- 4-amino-4-deoxychorismate => 4-Aminobenzoate + H+ + Pyruvate in the cytosol. 4-aminobenzoate synthase (EC 4.1.3.38), encoded by mltG.
- Glyceraldehyde 3-phosphate + H+ + Pyruvate => CO2 + 1-deoxy-D-xylulose 5-phosphate in the cytosol. 1-deoxy-D-xylulose 5-phosphate synthase (EC 2.2.1.7), encoded by WP_005020671.1.
- 1-deoxy-D-xylulose 5-phosphate + H+ + NADPH => 2-C-methyl-D-erythritol 4-phosphate + NADP+ in the cytosol. 1-deoxy-D-xylulose reductoisomerase (EC 1.1.1.267), encoded by WP_005022234.1.
- 2-C-methyl-D-erythritol 4-phosphate + CTP + H+ => 4-(cytidine 5'-diphospho)-2-C-methyl-D-erythritol + Diphosphate in the cytosol. 2-C-methyl-D-erythritol 4-phosphate cytidylyltransferase (EC 2.7.7.60), encoded by WP_005020846.1.
- 4-(cytidine 5'-diphospho)-2-C-methyl-D-erythritol + ATP => 2-phospho-4-(cytidine 5'-diphospho)-2-C-methyl-D-erythritol + ADP + H+ in the cytosol. 4-(cytidine 5'-diphospho)-2-C-methyl-D-erythritol kinase (EC 2.7.1.148), encoded by WP_005020956.1.
- 2-phospho-4-(cytidine 5'-diphospho)-2-C-methyl-D-erythritol => 2-C-methyl-D-erythritol 2,4-cyclodiphosphate + CMP in the cytosol. 2-C-methyl-D-erythritol 2,4-cyclodiphosphate synthase (EC 4.6.1.12), encoded by WP_005020846.1.
- 1-deoxy-D-xylulose 5-phosphate + NAD+ + O-Phospho-4-hydroxy-L-threonine => CO2 + H+ + 2 H2O + NADH + Pyridoxine 5'-phosphate + Phosphate in the cytosol. Pyridoxine 5'-phosphate synthase, encoded by WP_005023627.1 or (EL247_RS08120 and WP_005023627.1).
- O2 + Pyridoxine 5'-phosphate => Hydrogen peroxide + Pyridoxal 5'-phosphate in the cytosol. Pyridoxine 5'-phosphate oxidase (EC 1.4.3.5), no gene assigned.
- ATP + Dehydroglycine + 1-deoxy-D-xylulose 5-phosphate + H+ + IscS with bound sulfur + NADPH => 4-Methyl-5-(2-phosphoethyl)-thiazole + AMP + CO2 + 2 H2O + IscS sulfur acceptor protein + NADP+ + Diphosphate in the cytosol. Thiazole phosphate synthesis, no gene assigned.
- 2-Methyl-4-amino-5-hydroxymethylpyrimidine diphosphate + 4-Methyl-5-(2-phosphoethyl)-thiazole + H+ => Diphosphate + Thiamin monophosphate in the cytosol. Thiamine-phosphate diphosphorylase (EC 2.5.1.3), encoded by WP_005022312.1.
- ATP + Thiamin monophosphate => ADP + Thiamine diphosphate in the cytosol. Thiamine-phosphate kinase (EC 2.7.4.16), encoded by WP_005022465.1.
- L-Cysteine + IscS sulfur acceptor protein => L-Alanine + IscS with bound sulfur in the cytosol. ISC Cysteine desulfuration, encoded by WP_005020894.1.
- [2Fe-1S] desulfurated iron-sulfur cluster + IscS with bound sulfur + IscU scaffold protein => 4 H+ + IscS sulfur acceptor protein + IscU with bound [2Fe-2S] cluster in the cytosol. ISC [2Fe-2S] regeneration, encoded by WP_005020894.1 and WP_005020895.1.
- 4 H+ + IscU with bound [2Fe-2S] cluster => [2Fe-2S] iron-sulfur cluster + IscU scaffold protein in the cytosol. ISC [2Fe-2S] Transfer, encoded by WP_005020894.1 and WP_005020895.1.
- [2Fe-2S] iron-sulfur cluster + S-Adenosyl-L-methionine + Dethiobiotin => [2Fe-1S] desulfurated iron-sulfur cluster + Biotin + 5'-Deoxyadenosine + H+ + L-Methionine in the cytosol. Biotin synthase, no gene assigned.
- Dethiobiotin + 2 Sulfur <=> Biotin + Hydrogen sulfide in the cytosol. Biotin synthase (EC 2.8.1.6), no gene assigned.
- 5'-Deoxyadenosine + H2O => 5'-deoxyribose + Adenine in the cytosol. 5'-deoxyadenosine nuclosidase, no gene assigned.
- 2-Demethylmenaquinol 8 + S-Adenosyl-L-methionine => S-Adenosyl-L-homocysteine + H+ + Menaquinol 8 in the cytosol. S-adenosylmethione:2-demthylmenaquinole methyltransferase (menaquinone 8) (EC 2.1.1.163), no gene assigned.
- 5-Amino-6-(5'-phosphoribosylamino)uracil + H+ + NADPH => 5-Amino-6-(5'-phosphoribitylamino)uracil + NADP+ in the cytosol. 5-amino-6-(5-phosphoribosylamino)uracil reductase (EC 1.1.1.193), encoded by WP_005022691.1.
- 5-Amino-6-(5'-phosphoribitylamino)uracil + H2O => 4-(1-D-Ribitylamino)-5-aminouracil + Phosphate in the cytosol. Pyrimidine phosphatase (EC 3.1.3.-), no gene assigned.
- 4-(1-D-Ribitylamino)-5-aminouracil + 3,4-dihydroxy-2-butanone 4-phosphate => 6,7-Dimethyl-8-(1-D-ribityl)lumazine + 2 H2O + Phosphate in the cytosol. Riboflavin synthase (EC 2.5.1.78), encoded by WP_005022026.1 and WP_005022649.1.
- 2 6,7-Dimethyl-8-(1-D-ribityl)lumazine => 4-(1-D-Ribitylamino)-5-aminouracil + Riboflavin in the cytosol. Riboflavin synthase (EC 2.5.1.9), encoded by WP_005022026.1 and WP_005022649.1.
- H+ + NADPH + Riboflavin => NADP+ + Reduced riboflavin in the cytosol. Flavin reductase (EC 1.5.1.41), encoded by WP_040500110.1.
- H+ + NADH + Riboflavin => NAD+ + Reduced riboflavin in the cytosol. Flavin reductase (NAD) (EC 1.5.1.41), encoded by WP_040500110.1.
- ATP + Riboflavin => ADP + FMN + H+ in the cytosol. Riboflavin kinase (EC 2.7.1.26), encoded by WP_005021096.1.
- ATP + FMN + H+ => FAD + Diphosphate in the cytosol. FMN adenylyltransferase (EC 2.7.7.2), encoded by WP_005021096.1.
- L-Aspartate + H+ => Beta-Alanine + CO2 in the cytosol. Aspartate 1-decarboxylase (EC 4.1.1.15), encoded by WP_040499641.1.
- Beta-Alanine + ATP + (R)-Pantoate => AMP + H+ + (R)-Pantothenate + Diphosphate in the cytosol. Pantothenate synthase (EC 6.3.2.1), encoded by WP_005023520.1.
- ATP + (R)-Pantothenate => D-4'-Phosphopantothenate + ADP + H+ in the cytosol. Pantothenate kinase (EC 2.7.1.33), encoded by EL247_RS01750.
- D-4'-Phosphopantothenate + CTP + L-Cysteine => N-((R)-4-Phosphopantothenoyl)-L-cysteine + CMP + H+ + Diphosphate in the cytosol. Phosphopantothenate-cysteine ligase (EC 6.3.2.5), encoded by WP_005021930.1.
- N-((R)-4-Phosphopantothenoyl)-L-cysteine + H+ => CO2 + Pantetheine 4'-phosphate in the cytosol. Phosphopantothenoylcysteine decarboxylase (EC 4.1.1.36), encoded by WP_005021930.1.
- ATP + H+ + Pantetheine 4'-phosphate => Dephospho-CoA + Diphosphate in the cytosol. Pantetheine-phosphate adenylyltransferase (EC 2.7.7.3), encoded by coaD.
- ATP + Dephospho-CoA => ADP + CoA + H+ in the cytosol. Dephospho-CoA kinase (EC 2.7.1.24), encoded by WP_005022386.1.
- L-Aspartate + Menaquinone 8 => H+ + Iminoaspartate + Menaquinol 8 in the cytosol. L-aspartate oxidase, no gene assigned.
- Dihydroxyacetone phosphate + Iminoaspartate => 2 H2O + Phosphate + Quinolinate in the cytosol. Quinolinate synthase (EC 2.5.1.72), encoded by WP_005022461.1.
- 2 H+ + 5-Phospho-alpha-D-ribose 1-diphosphate + Quinolinate => CO2 + Nicotinate D-ribonucleotide + Diphosphate in the cytosol. Nicotinate-nucleotide diphosphorylase (carboxylating) (EC 2.4.2.19), encoded by WP_005022463.1.
- L-Cysteine + Dethiobiotin => L-Alanine + Biotin + 2 H+ in the cytosol. Biotin synthase (ala-L producing), encoded by WP_005022549.1.
- Chorismate => 4-Hydroxybenzoate + Pyruvate in the cytosol. Chorismate pyruvate lyase (EC 4.1.3.40), encoded by WP_005023246.1.
- 4-Hydroxybenzoate + All-trans-Octaprenyl diphosphate => 3-Octaprenyl-4-hydroxybenzoate + Diphosphate in the cytosol. Hydroxybenzoate octaprenyltransferase (EC 2.5.1.39), encoded by mqnP.
- 3-Octaprenyl-4-hydroxybenzoate + H+ => 2-Octaprenylphenol + CO2 in the cytosol. Octaprenyl-hydroxybenzoate decarboxylase (EC 4.1.1.98), encoded by WP_005022972.1.
- 2-Octaprenylphenol + 0.5 O2 => 2-Octaprenyl-6-hydroxyphenol in the cytosol. 2-Octaprenylphenol hydroxylase, no gene assigned.
- D-Ribulose 5-phosphate => 3,4-dihydroxy-2-butanone 4-phosphate + Formate + H+ in the cytosol. 3,4-Dihydroxy-2-butanone-4-phosphate synthase (EC 4.1.99.12), encoded by WP_005021276.1.
- ATP + Dihydropteroate + L-Glutamate => ADP + 7,8-Dihydrofolate + H+ + Phosphate in the cytosol. Dihydrofolate synthase (EC 6.3.2.17), encoded by WP_005022959.1.
- 7,8-Dihydrofolate + H+ + NADPH <=> NADP+ + 5,6,7,8-Tetrahydrofolate in the cytosol. Dihydrofolate reductase (EC 1.5.1.3), no gene assigned.
- H+ + 1-hydroxy-2-methyl-2-(E)-butenyl 4-diphosphate + NADH => Dimethylallyl diphosphate + H2O + NAD+ in the cytosol. 1-hydroxy-2-methyl-2-(E)-butenyl 4-diphosphate reductase (dmpp) (EC 1.17.1.2), encoded by WP_005022330.1 or WP_040499977.1.
- Dimethylallyl diphosphate + Isopentenyl diphosphate => Geranyl diphosphate + Diphosphate in the cytosol. Dimethylallyltranstransferase (EC 2.5.1.1), encoded by EL247_RS05085.
- Geranyl diphosphate + Isopentenyl diphosphate => Farnesyl diphosphate + Diphosphate in the cytosol. Geranyltranstransferase (EC 2.5.1.10), encoded by EL247_RS05085.
- Farnesyl diphosphate + 5 Isopentenyl diphosphate => All-trans-Octaprenyl diphosphate + 5 Diphosphate in the cytosol. Octaprenyl pyrophosphate synthase (EC 2.5.1.90), encoded by WP_005021225.1.
- 1,4-Dihydroxy-2-naphthoate + All-trans-Octaprenyl diphosphate => 2-Demethylmenaquinone 8 + CO2 + H+ + Diphosphate in the cytosol. 1,4-dihydroxy-2-naphthoate octaprenyltransferase, no gene assigned.
- Farnesyl diphosphate + 8 Isopentenyl diphosphate => 8 Diphosphate + Undecaprenyl diphosphate in the cytosol. Undecaprenyl diphosphate synthase (EC 2.5.1, 2.5.1.31, 2.5.1.), encoded by WP_005021926.1.
- D-Erythrose 4-phosphate + H2O + NAD+ <=> 4-Phospho-D-erythronate + 2 H+ + NADH in the cytosol. Erythrose 4-phosphate dehydrogenase (EC 1.2.1.72), encoded by WP_005022667.1.
- 4-Phospho-D-erythronate + NAD+ <=> H+ + NADH + 2-Oxo-3-hydroxy-4-phosphobutanoate in the cytosol. Erythronate 4-phosphate (4per) dehydrogenase (EC 1.1.1.290), no gene assigned.
- L-Glutamate + 2-Oxo-3-hydroxy-4-phosphobutanoate <=> 2-Oxoglutarate + O-Phospho-4-hydroxy-L-threonine in the cytosol. O-Phospho-4-hydroxy-L-threonine:2-oxoglutarate aminotransferase (EC 2.6.1.52), no gene assigned.
- ATP + GDP => AMP + H+ + Guanosine 3',5'-bis(diphosphate) in the cytosol. GDP diphosphokinase (EC 2.7.6.5), encoded by EL247_RS06635.
- H2O + Guanosine 3',5'-bis(diphosphate) => GDP + Diphosphate in the cytosol. Guanosine-3',5'-bis(diphosphate) 3'-diphosphatase (EC 3.1.7.2), encoded by EL247_RS06635.
- Oxidized glutathione + H+ + NADPH <=> 2 Reduced glutathione + NADP+ in the cytosol. Glutathione oxidoreductase (EC 1.8.1.7), no gene assigned.
- GTP + H2O => 2-Amino-4-hydroxy-6-(erythro-1,2,3-trihydroxypropyl)dihydropteridine triphosphate + Formate + H+ in the cytosol. GTP cyclohydrolase I (EC 3.5.4.16), encoded by folE or WP_005021760.1.
- 2-Amino-4-hydroxy-6-(erythro-1,2,3-trihydroxypropyl)dihydropteridine triphosphate + H2O => Dihydroneopterin monophosphate + H+ + Diphosphate in the cytosol. Dihydroneopterin triphosphate pyrophosphatase (EC 3.6.1.67), encoded by EL247_RS04990 or WP_005021493.1 or WP_040499531.1.
- Dihydroneopterin monophosphate + H2O => Dihydroneopterin + Phosphate in the cytosol. Dihydroneopterin monophosphate dephosphorylase (EC 3.6.1.-), encoded by EL247_RS04990 or WP_005021493.1 or WP_040499531.1.
- ATP + GTP => AMP + Guanosine 3'-diphosphate 5'-triphosphate + H+ in the cytosol. GTP diphosphokinase (EC 2.7.6.5), encoded by EL247_RS06635.
- Guanosine 3'-diphosphate 5'-triphosphate + H2O => GTP + Diphosphate in the cytosol. Guanosine 3'-diphosphate 5'-triphosphate 3'-diphosphatase (EC 3.1.7.2), encoded by EL247_RS06635.
- Guanosine 3'-diphosphate 5'-triphosphate + H2O => H+ + Phosphate + Guanosine 3',5'-bis(diphosphate) in the cytosol. Guanosine-5'-triphosphate,3'-diphosphate diphosphatase (EC 3.6.1.40), encoded by WP_005023251.1.
- 4-Amino-5-hydroxymethyl-2-methylpyrimidine + ATP => 4-Amino-2-methyl-5-phosphomethylpyrimidine + ADP + H+ in the cytosol. Hydroxymethylpyrimidine kinase (ATP) (EC 2.7.1.49), encoded by WP_005022312.1.
- 4-Amino-2-methyl-5-phosphomethylpyrimidine + ATP => 2-Methyl-4-amino-5-hydroxymethylpyrimidine diphosphate + ADP in the cytosol. Phosphomethylpyrimidine kinase (EC 2.7.4.7), encoded by WP_005022312.1.
- H+ + 1-hydroxy-2-methyl-2-(E)-butenyl 4-diphosphate + NADH => H2O + Isopentenyl diphosphate + NAD+ in the cytosol. 1-hydroxy-2-methyl-2-(E)-butenyl 4-diphosphate reductase (ipdp) (EC 1.17.1.2), encoded by WP_005022330.1 or WP_040499977.1.
- 3-Methyl-2-oxobutanoate + H2O + 5,10-Methylenetetrahydrofolate => 2-Dehydropantoate + 5,6,7,8-Tetrahydrofolate in the cytosol. 3-methyl-2-oxobutanoate hydroxymethyltransferase (EC 2.1.2.11), encoded by WP_005020646.1.
- 2-Dehydropantoate + H+ + NADPH => NADP+ + (R)-Pantoate in the cytosol. 2-dehydropantoate 2-reductase (EC 1.1.1.169), encoded by ilvC.
- H2O + NAD+ => AMP + 2 H+ + NMN in the cytosol. NAD diphosphatase (EC 3.6.1.9), encoded by WP_005022595.1.
- ATP + H+ + NMN => NAD+ + Diphosphate in the cytosol. Nicotinamide-nucleotide adenylyltransferase (EC 2.7.7.18), encoded by WP_005020768.1.
- ATP + NAD+ => ADP + H+ + NADP+ in the cytosol. NAD kinase (EC 2.7.1.23), encoded by WP_005023313.1.
- ATP + Deamino-NAD+ + Ammonium => AMP + H+ + NAD+ + Diphosphate in the cytosol. NAD synthase (nh3) (EC 6.3.1.5), encoded by WP_005020574.1.
- H2O + Nicotinamide => Nicotinate + Ammonium in the cytosol. Nicotinamidase (EC 3.5.1.19), encoded by WP_005021260.1.
- O-Succinylbenzoyl-CoA => CoA + 1,4-Dihydroxy-2-naphthoate in the cytosol. Naphthoate synthase (EC 4.1.3.36), no gene assigned.
- S-Adenosyl-L-methionine + NADPH + L-Tyrosine => P-Cresol + 5'-Deoxyadenosine + Dehydroglycine + H+ + L-Methionine + NADP+ in the cytosol. Tyrosine lyase (EC 4.1.99.19), encoded by WP_005022714.1.
- Coproporphyrinogen III + 2 H+ + O2 => 2 CO2 + 2 H2O + Protoporphyrinogen IX in the cytosol. Coproporphyrinogen oxidase (O2 required) (EC 1.3.3.3), encoded by WP_005022246.1 or WP_040499691.1 or (WP_005020850.1 and WP_040500066.1).
- 1.5 O2 + Protoporphyrinogen IX => 3 H2O + Protoporphyrin in the cytosol. Protoporphyrinogen oxidase (aerobic) (EC 1.3.3.4), encoded by hemJ or WP_080542640.1.
- Fe2+ + Protoporphyrin => 2 H+ + Protoheme in the cytosol. Ferrochelatase (EC 4.99.1.1), encoded by WP_040499696.1.
- 2 S-Adenosyl-L-methionine + Coproporphyrinogen III => 2 CO2 + 2 5'-Deoxyadenosine + 2 L-Methionine + Protoporphyrinogen IX in the cytosol. Oxygen Independent coproporphyrinogen-III oxidase (EC 1.3.99.22), encoded by WP_040499691.1.
- L-Glutamate 1-semialdehyde <=> 5-Amino-4-oxopentanoate in the cytosol. Glutamate-1-semialdehyde aminotransferase (EC 5.4.3.8), encoded by WP_005020727.1.
- 2 5-Amino-4-oxopentanoate => H+ + 2 H2O + Porphobilinogen in the cytosol. Porphobilinogen synthase (EC 4.2.1.24), encoded by WP_040499988.1.
- H2O + 4 Porphobilinogen => Hydroxymethylbilane + 4 Ammonium in the cytosol. Hydroxymethylbilane synthase (EC 4.3.1.8), encoded by WP_005021221.1.
- Hydroxymethylbilane => H2O + Uroporphyrinogen III in the cytosol. Uroporphyrinogen-III synthase (EC 4.2.1.75), encoded by WP_005021177.1.
- 4 H+ + Uroporphyrinogen III => 4 CO2 + Coproporphyrinogen III in the cytosol. Uroporphyrinogen decarboxylase (uroporphyrinogen III) (EC 4.1.1.37), encoded by hemE.
- L-Glutamyl-tRNA(Glu) + H+ + NADPH => L-Glutamate 1-semialdehyde + NADP+ + TRNA (Glu) in the cytosol. Glutamyl-tRNA reductase (EC 1.2.1.70), encoded by WP_005021224.1.
- ATP + L-Glutamate + TRNA (Glu) => AMP + L-Glutamyl-tRNA(Glu) + Diphosphate in the cytosol. Glutamyl-tRNA synthetase (EC 6.1.1.24), encoded by WP_005020591.1 and WP_005021435.1.